Glycerophospholipid metabolism in Escherichia coli P0298942 4 (part 1 of 2)
Subsystem of AGORA2 Escherichia coli P0298942 4, a genome-scale metabolic model of Escherichia coli P0298942 4, version 2.01. It holds 190 reactions and 28 genes.

1. 14-methyl-hexa-decanoyl-ACP[acyl-carrier-protein] transferase, EC 2.3.1.180
   14-methyl-hexa-decanoyl-ACP + CoA <-> acyl carrier protein + fa12coa,Anteiso-C17:0 CoA Anteisoheptadecanoyl-CoA  (cytosol)
   Genes: ECP02989424_RS07945

2. 2-methylbutanoyl-CoA[acyl-carrier-protein] transferase, EC 2.3.1.180
   2-methylbutanoyl-CoA(4-) + acyl carrier protein <-> 2-methylbutanoyl-ACP,2-methylbutyryl-ACP + CoA  (cytosol)
   Genes: ECP02989424_RS07945

3. 12-methyl-tetra-decanoyl-ACP[acyl-carrier-protein] transferase, EC 2.3.1.180
   12-methyl-tetra-decanoyl-ACP + CoA <-> acyl carrier protein + fa4coa,Anteiso-C15:0 CoA Anteisopentadecanoyl-CoA  (cytosol)
   Genes: ECP02989424_RS07945

4. 2-methylpropionyl-CoA[acyl-carrier-protein] transferase, EC 2.3.1.180
   acyl carrier protein + isobutyryl-CoA(4-) <-> 2-methylpropionyl-ACP,isobutyryl-ACP + CoA  (cytosol)
   Genes: ECP02989424_RS07945

5. 14-methyl-pentadecanoyl-ACP[acyl-carrier-protein] transferase, EC 2.3.1.180
   14-methyl-pentadecanoyl-ACP + CoA <-> acyl carrier protein + fa6coa,Iso-C16:0 CoA Isohexadecanoyl-CoA  (cytosol)
   Genes: ECP02989424_RS07945

6. 15-methyl-hexa-decanoyl-ACP[acyl-carrier-protein] transferase, EC 2.3.1.180
   15-methyl-hexa-decanoyl-ACP + CoA <-> acyl carrier protein + fa11coa, Iso-C17:0 CoA Isoheptadecanoyl-CoA  (cytosol)
   Genes: ECP02989424_RS07945

7. 13-methyl-tetra-decanoyl-ACP[acyl-carrier-protein] transferase, EC 2.3.1.180
   13-methyl-tetra-decanoyl-ACP + CoA <-> acyl carrier protein + fa3coa,Iso-C15:0 CoA Isopentadecanoyl-CoA  (cytosol)
   Genes: ECP02989424_RS07945

8. 12-methyl-tridecanoyl-ACP[acyl-carrier-protein] transferase, EC 2.3.1.180
   12-methyl-tridecanoyl-ACP + CoA <-> acyl carrier protein + fa1coa,Iso-C14:0 CoA Isotetradecanoyl-CoA  (cytosol)
   Genes: ECP02989424_RS07945

9. 3-methylbutanoyl-CoA[acyl-carrier-protein] transferase, EC 2.3.1.180
   acyl carrier protein + Isovaleryl-CoA <-> 3-methylbutanoyl-ACP,isovaleryl-ACP + CoA  (cytosol)
   Genes: ECP02989424_RS07945

10. hexadecanoyl-ACP[acyl-carrier-protein] transferase, EC 2.3.1.180
   CoA + Palmitoyl-ACP (n-C16:0ACP) <-> acyl carrier protein + Palmitoyl-CoA (n-C16:0CoA)  (cytosol)
   Genes: ECP02989424_RS07945

11. stearyl-ACP[acyl-carrier-protein] transferase, EC 2.3.1.180
   CoA + Octadecanoyl-ACP (n-C18:0ACP) <-> acyl carrier protein + Stearoyl-CoA (n-C18:0CoA)  (cytosol)
   Genes: ECP02989424_RS07945

12. tetradecanoyl-ACP[acyl-carrier-protein] transferase, EC 2.3.1.180
   CoA + Myristoyl-ACP (n-C14:0ACP) <-> acyl carrier protein + Tetradecanoyl-CoA (n-C14:0CoA)  (cytosol)
   Genes: ECP02989424_RS07945

13. myristoyl-1-acylglycerol-3-phosphate O-acyltransferase, EC 2.3.1.51
   1-tetradecanoyl-sn-glycerol 3-phosphate + Tetradecanoyl-CoA (n-C14:0CoA) -> CoA + 1,2-ditetradecanoyl-sn-glycerol 3-phosphate  (cytosol)
   Genes: ECP02989424_RS18970

14. CDP-diacylglycerol synthetase (n-C14:0), EC 2.7.7.41
   CTP + H+ + 1,2-ditetradecanoyl-sn-glycerol 3-phosphate -> CDP-1,2-ditetradecanoylglycerol + Diphosphate  (cytosol)
   Genes: ECP02989424_RS02710 or ECP02989424_RS09780

15. CDP-Diacylglycerol pyrophostatase (n-C14:0), EC 3.6.1.26
   CDP-1,2-ditetradecanoylglycerol + H2O -> CMP + 2 H+ + 1,2-ditetradecanoyl-sn-glycerol 3-phosphate  (cytosol)
   Genes: ECP02989424_RS23355

16. Phosphatidylglycerol synthase (n-C14:0), EC 2.7.8.5
   CDP-1,2-ditetradecanoylglycerol + Glycerol 3-phosphate -> CMP + H+ + Phosphatidylglycerophosphate (ditetradecanoyl, n-C14:0)  (cytosol)
   Genes: ECP02989424_RS12385 or ECP02989424_RS09775

17. phosphatidylglycerol phosphate phosphatase (n-C14:0), EC 3.1.3.27
   H2O + Phosphatidylglycerophosphate (ditetradecanoyl, n-C14:0) -> Phosphatidylglycerol (ditetradecanoyl, n-C14:0) + phosphate  (cytosol)
   Genes: ECP02989424_RS03935 or ECP02989424_RS09245

18. myristoyl-cardiolipin synthase, EC 2.7.8.-
   2 Phosphatidylglycerol (ditetradecanoyl, n-C14:0) <-> cardiolipin (tetratetradecanoyl, n-C14:0) + Glycerol  (cytosol)
   Genes: ECP02989424_RS06355 or ECP02989424_RS08650

19. palmitoyl-cardiolipin synthase, EC 2.7.8.-
   2 Phosphatidylglycerol (dihexadecanoyl, n-C16:0) <-> cardiolipin (tetrahexadecanoyl, n-C16:0) + Glycerol  (cytosol)
   Genes: ECP02989424_RS08650 or ECP02989424_RS06355

20. stearoyl-cardiolipin synthase, EC 2.7.8.-
   2 Phosphatidylglycerol (dioctadecanoyl, n-C18:0) <-> cardiolipin (tetraoctadecanoyl, n-C18:0) + Glycerol  (cytosol)
   Genes: ECP02989424_RS08650 or ECP02989424_RS06355

21. anteisopentadecanoyl-cardiolipin synthase, EC 2.7.8.-
   2 Phosphatidylglycerol (12-methyl-tetradecanoyl, anteiso-C15) <-> cardiolipin (12-methyl-tetradecanoyl, anteiso-C15) + Glycerol  (cytosol)
   Genes: ECP02989424_RS08650 or ECP02989424_RS06355

22. anteisoheptadecanoyl-cardiolipin synthase, EC 2.7.8.-
   2 Phosphatidylglycerol (14-methyl-hexadecanoyl, anteiso-C17) <-> cardiolipin (14-methyl-hexadecanoyl, anteiso-C17) + Glycerol  (cytosol)
   Genes: ECP02989424_RS06355 or ECP02989424_RS08650

23. isotetradecanoyl-cardiolipin synthase, EC 2.7.8.-
   2 Phosphatidylglycerol (12-methyltridecanoyl, iso-C14) <-> cardiolipin (12-methyl-tridecanoyl, iso-C14) + Glycerol  (cytosol)
   Genes: ECP02989424_RS06355 or ECP02989424_RS08650

24. isopentadecanoyl-cardiolipin synthase, EC 2.7.8.-
   2 Phosphatidylglycerol (13-methyltetradecanoyl, iso-C15) <-> cardiolipin (13-methyl-tetradecanoyl, iso-C15) + Glycerol  (cytosol)
   Genes: ECP02989424_RS06355 or ECP02989424_RS08650

25. isohexadecanoyl-cardiolipin synthase, EC 2.7.8.-
   2 Phosphatidylglycerol (14-methylpentadecanoyl, iso-C16) <-> cardiolipin (14-methyl-pentadecanoyl, iso-C16) + Glycerol  (cytosol)
   Genes: ECP02989424_RS06355 or ECP02989424_RS08650

26. isoheptadecanoyl-cardiolipin synthase, EC 2.7.8.-
   2 Phosphatidylglycerol (15-methyl-hexadecanoyl, iso-C17) <-> cardiolipin (15-methyl-hexadecanoyl, iso-C17) + Glycerol  (cytosol)
   Genes: ECP02989424_RS08650 or ECP02989424_RS06355

27. Glycerol dehydrogenase, EC 1.1.1.6
   Glycerol + NAD+ -> glycerone + H+ + NADH  (cytosol)
   Genes: ECP02989424_RS23500 or ECP02989424_RS04910

28. Glycerol Kinase, EC 2.7.1.30
   ATP + Glycerol -> ADP + Glycerol 3-phosphate + H+  (cytosol)
   Genes: ECP02989424_RS23395

29. glycerol-3-phosphate acyltransferase (C12:0), EC 2.3.1.15
   Dodecanoyl-ACP (n-C12:0ACP) + Glycerol 3-phosphate -> 1-acyl-sn-glycerol 3-phosphate(2-) + acyl carrier protein  (cytosol)
   Genes: ECP02989424_RS24200 or (ECP02989424_RS19180 and ECP02989424_RS07935)

30. 1-tetradecanoyl-sn-glycerol 3-phosphate O-acyltransferase (n-C12:0), EC 2.3.1.51
   1-acyl-sn-glycerol 3-phosphate(2-) + Dodecanoyl-ACP (n-C12:0ACP) -> acyl carrier protein + 1,2-didodecanoyl-sn-glycerol 3-phosphate  (cytosol)
   Genes: ECP02989424_RS18970

31. CDP-diacylglycerol synthetase (n-C12:0), EC 2.7.7.41
   CTP + H+ + 1,2-didodecanoyl-sn-glycerol 3-phosphate -> CDP-1,2-didodecanoylglycerol + Diphosphate  (cytosol)
   Genes: ECP02989424_RS09780 or ECP02989424_RS02710

32. CDP-Diacylglycerol pyrophostatase (n-C12:0), EC 3.6.1.26
   CDP-1,2-didodecanoylglycerol + H2O -> CMP + 2 H+ + 1,2-didodecanoyl-sn-glycerol 3-phosphate  (cytosol)
   Genes: ECP02989424_RS23355

33. Phosphatidylglycerol synthase (n-C12:0), EC 2.7.8.5
   CDP-1,2-didodecanoylglycerol + Glycerol 3-phosphate -> CMP + H+ + Phosphatidylglycerophosphate (didodecanoyl, n-C12:0)  (cytosol)
   Genes: ECP02989424_RS12385 or ECP02989424_RS09775

34. phosphatidylglycerol phosphate phosphatase (n-C14:0), EC 3.1.3.27
   H2O + Phosphatidylglycerophosphate (didodecanoyl, n-C12:0) -> Phosphatidylglycerol (didodecanoyl, n-C12:0) + phosphate  (cytosol)
   Genes: ECP02989424_RS03935 or ECP02989424_RS09245

35. Phosphatidylserine syntase (n-C12:0), EC 2.7.8.8
   CDP-1,2-didodecanoylglycerol + L-serine -> CMP + H+ + phosphatidylserine (didodecanoyl, n-C12:0)  (cytosol)
   Genes: ECP02989424_RS16105

36. Phosphatidylserine decarboxylase (n-C12:0), EC 4.1.1.65
   H+ + phosphatidylserine (didodecanoyl, n-C12:0) -> CO2 + phosphatidylethanolamine (didodecanoyl, n-C12:0)  (cytosol)
   Genes: ECP02989424_RS24985

37. Lysophospholipase L1 (2-acylglycerophosphotidate, n-C12:0), EC 3.1.1.5
   1-acyl-sn-glycerol 3-phosphate(2-) + H2O -> laurate + Glycerol 3-phosphate + H+  (cytosol)
   Genes: ECP02989424_RS22875

38. glycerol-3-phosphate acyltransferase (C14:0), EC 2.3.1.15
   Glycerol 3-phosphate + Myristoyl-ACP (n-C14:0ACP) -> 1-tetradecanoyl-sn-glycerol 3-phosphate + acyl carrier protein  (cytosol)
   Genes: ECP02989424_RS24200 or (ECP02989424_RS19180 and ECP02989424_RS07935)

39. 1-tetradecanoyl-sn-glycerol 3-phosphate O-acyltransferase (n-C14:0), EC 2.3.1.51
   1-tetradecanoyl-sn-glycerol 3-phosphate + Myristoyl-ACP (n-C14:0ACP) -> acyl carrier protein + 1,2-ditetradecanoyl-sn-glycerol 3-phosphate  (cytosol)
   Genes: ECP02989424_RS18970

40. Lysophospholipase L1 (2-acylglycerophosphotidate, n-C14:0), EC 3.1.1.5
   1-tetradecanoyl-sn-glycerol 3-phosphate + H2O -> Glycerol 3-phosphate + H+ + tetradecanoate (n-C14:0)  (cytosol)
   Genes: ECP02989424_RS22875

41. glycerol-3-phosphate acyltransferase (C14:1), EC 2.3.1.15
   Glycerol 3-phosphate + cis-tetradec-7-enoyl-[acyl-carrier protein] (n-C14:1) -> 1-tetradec-7-enoyl-sn-glycerol 3-phosphate + acyl carrier protein  (cytosol)
   Genes: ECP02989424_RS24200 or (ECP02989424_RS19180 and ECP02989424_RS07935)

42. 1-tetradec-7-enoyl-sn-glycerol 3-phosphate O-acyltransferase (n-C14:1), EC 2.3.1.51
   1-tetradec-7-enoyl-sn-glycerol 3-phosphate + cis-tetradec-7-enoyl-[acyl-carrier protein] (n-C14:1) -> acyl carrier protein + 1,2-ditetradec-7-enoyl-sn-glycerol 3-phosphate  (cytosol)
   Genes: ECP02989424_RS18970

43. CDP-diacylglycerol synthetase (n-C14:1), EC 2.7.7.41
   CTP + H+ + 1,2-ditetradec-7-enoyl-sn-glycerol 3-phosphate -> CDP-1,2-ditetradec-7-enoylglycerol + Diphosphate  (cytosol)
   Genes: ECP02989424_RS02710 or ECP02989424_RS09780

44. CDP-Diacylglycerol pyrophostatase (n-C14:1), EC 3.6.1.26
   CDP-1,2-ditetradec-7-enoylglycerol + H2O -> CMP + 2 H+ + 1,2-ditetradec-7-enoyl-sn-glycerol 3-phosphate  (cytosol)
   Genes: ECP02989424_RS23355

45. Phosphatidylglycerol synthase (n-C14:1), EC 2.7.8.5
   CDP-1,2-ditetradec-7-enoylglycerol + Glycerol 3-phosphate -> CMP + H+ + Phosphatidylglycerophosphate (ditetradec-7-enoyl, n-C14:1)  (cytosol)
   Genes: ECP02989424_RS09775 or ECP02989424_RS12385

46. phosphatidylglycerol phosphate phosphatase (n-C14:1), EC 3.1.3.27
   H2O + Phosphatidylglycerophosphate (ditetradec-7-enoyl, n-C14:1) -> Phosphatidylglycerol (ditetradec-7-enoyl, n-C14:1) + phosphate  (cytosol)
   Genes: ECP02989424_RS03935 or ECP02989424_RS09245

47. Phosphatidylserine syntase (n-C14:1), EC 2.7.8.8
   CDP-1,2-ditetradec-7-enoylglycerol + L-serine -> CMP + H+ + phosphatidylserine (ditetradec-7-enoyl, n-C14:1)  (cytosol)
   Genes: ECP02989424_RS16105

48. Phosphatidylserine decarboxylase (n-C14:1), EC 4.1.1.65
   H+ + phosphatidylserine (ditetradec-7-enoyl, n-C14:1) -> CO2 + phosphatidylethanolamine (ditetradec-7-enoyl, n-C14:1)  (cytosol)
   Genes: ECP02989424_RS24985

49. Lysophospholipase L1 (2-acylglycerophosphotidate, n-C14:1), EC 3.1.1.5
   1-tetradec-7-enoyl-sn-glycerol 3-phosphate + H2O -> Glycerol 3-phosphate + H+ + tetradecenoate (n-C14:1)  (cytosol)
   Genes: ECP02989424_RS22875

50. glycerol-3-phosphate acyltransferase (C16:0), EC 2.3.1.15
   Glycerol 3-phosphate + Palmitoyl-ACP (n-C16:0ACP) -> 1-hexadecanoyl-sn-glycerol 3-phosphate + acyl carrier protein  (cytosol)
   Genes: ECP02989424_RS24200 or (ECP02989424_RS07935 and ECP02989424_RS19180)

51. palmitoyl-1-acylglycerol-3-phosphate O-acyltransferase, EC 2.3.1.51
   1-hexadecanoyl-sn-glycerol 3-phosphate + Palmitoyl-CoA (n-C16:0CoA) -> CoA + 1,2-dihexadecanoyl-sn-glycerol 3-phosphate  (cytosol)
   Genes: ECP02989424_RS18970

52. CDP-diacylglycerol synthetase (n-C16:0), EC 2.7.7.41
   CTP + H+ + 1,2-dihexadecanoyl-sn-glycerol 3-phosphate -> CDP-1,2-dihexadecanoylglycerol + Diphosphate  (cytosol)
   Genes: ECP02989424_RS09780 or ECP02989424_RS02710

53. CDP-Diacylglycerol pyrophostatase (n-C16:0), EC 3.6.1.26
   CDP-1,2-dihexadecanoylglycerol + H2O -> CMP + 2 H+ + 1,2-dihexadecanoyl-sn-glycerol 3-phosphate  (cytosol)
   Genes: ECP02989424_RS23355

54. Phosphatidylglycerol synthase (n-C16:0), EC 2.7.8.5
   CDP-1,2-dihexadecanoylglycerol + Glycerol 3-phosphate -> CMP + H+ + Phosphatidylglycerophosphate (dihexadecanoyl, n-C16:0)  (cytosol)
   Genes: ECP02989424_RS12385 or ECP02989424_RS09775

55. phosphatidylglycerol phosphate phosphatase (n-C16:0), EC 3.1.3.27
   H2O + Phosphatidylglycerophosphate (dihexadecanoyl, n-C16:0) -> Phosphatidylglycerol (dihexadecanoyl, n-C16:0) + phosphate  (cytosol)
   Genes: ECP02989424_RS03935 or ECP02989424_RS09245

56. Phosphatidylserine syntase (n-C16:0), EC 2.7.8.8
   CDP-1,2-dihexadecanoylglycerol + L-serine -> CMP + H+ + phosphatidylserine (dihexadecanoyl, n-C16:0)  (cytosol)
   Genes: ECP02989424_RS16105

57. Phosphatidylserine decarboxylase (n-C16:0), EC 4.1.1.65
   H+ + phosphatidylserine (dihexadecanoyl, n-C16:0) -> CO2 + phosphatidylethanolamine (dihexadecanoyl, n-C16:0)  (cytosol)
   Genes: ECP02989424_RS24985

58. 1-hexadecanoyl-sn-glycerol 3-phosphate O-acyltransferase (n-C16:0), EC 2.3.1.51
   1-hexadecanoyl-sn-glycerol 3-phosphate + Palmitoyl-ACP (n-C16:0ACP) -> acyl carrier protein + 1,2-dihexadecanoyl-sn-glycerol 3-phosphate  (cytosol)
   Genes: ECP02989424_RS18970

59. Lysophospholipase L1 (2-acylglycerophosphotidate, n-C16:0), EC 3.1.1.5
   1-hexadecanoyl-sn-glycerol 3-phosphate + H2O -> Glycerol 3-phosphate + H+ + Hexadecanoate (n-C16:0)  (cytosol)
   Genes: ECP02989424_RS22875

60. glycerol-3-phosphate acyltransferase (C16:1), EC 2.3.1.15
   Glycerol 3-phosphate + cis-hexadec-9-enoyl-[acyl-carrier protein] (n-C16:1) -> 1-hexadec-9-enoyl-sn-glycerol 3-phosphate + acyl carrier protein  (cytosol)
   Genes: ECP02989424_RS24200 or (ECP02989424_RS07935 and ECP02989424_RS19180)

61. 1-hexadec-7-enoyl-sn-glycerol 3-phosphate O-acyltransferase (n-C16:1), EC 2.3.1.51
   1-hexadec-9-enoyl-sn-glycerol 3-phosphate + cis-hexadec-9-enoyl-[acyl-carrier protein] (n-C16:1) -> acyl carrier protein + 1,2-dihexadec-9-enoyl-sn-glycerol 3-phosphate  (cytosol)
   Genes: ECP02989424_RS18970

62. CDP-diacylglycerol synthetase (n-C16:1), EC 2.7.7.41
   CTP + H+ + 1,2-dihexadec-9-enoyl-sn-glycerol 3-phosphate -> CDP-1,2-dihexadec-9-enoylglycerol + Diphosphate  (cytosol)
   Genes: ECP02989424_RS02710 or ECP02989424_RS09780

63. CDP-Diacylglycerol pyrophostatase (n-C16:1), EC 3.6.1.26
   CDP-1,2-dihexadec-9-enoylglycerol + H2O -> CMP + 2 H+ + 1,2-dihexadec-9-enoyl-sn-glycerol 3-phosphate  (cytosol)
   Genes: ECP02989424_RS23355

64. Phosphatidylglycerol synthase (n-C16:1), EC 2.7.8.5
   CDP-1,2-dihexadec-9-enoylglycerol + Glycerol 3-phosphate -> CMP + H+ + Phosphatidylglycerophosphate (dihexadec-9-enoyl, n-C16:1)  (cytosol)
   Genes: ECP02989424_RS12385 or ECP02989424_RS09775

65. phosphatidylglycerol phosphate phosphatase (n-C16:1), EC 3.1.3.27
   H2O + Phosphatidylglycerophosphate (dihexadec-9-enoyl, n-C16:1) -> Phosphatidylglycerol (dihexadec-9-enoyl, n-C16:1) + phosphate  (cytosol)
   Genes: ECP02989424_RS03935 or ECP02989424_RS09245

66. Phosphatidylserine syntase (n-C16:1), EC 2.7.8.8
   CDP-1,2-dihexadec-9-enoylglycerol + L-serine -> CMP + H+ + phosphatidylserine (dihexadec-9-enoyl, n-C16:1)  (cytosol)
   Genes: ECP02989424_RS16105

67. Phosphatidylserine decarboxylase (n-C16:1), EC 4.1.1.65
   H+ + phosphatidylserine (dihexadec-9-enoyl, n-C16:1) -> CO2 + phosphatidylethanolamine (dihexadec-9enoyl, n-C16:1)  (cytosol)
   Genes: ECP02989424_RS24985

68. Lysophospholipase L1 (2-acylglycerophosphotidate, n-C16:1), EC 3.1.1.5
   1-hexadec-9-enoyl-sn-glycerol 3-phosphate + H2O -> Glycerol 3-phosphate + H+ + Hexadecenoate (n-C16:1)  (cytosol)
   Genes: ECP02989424_RS22875

69. glycerol-3-phosphate acyltransferase (C18:0), EC 2.3.1.15
   Glycerol 3-phosphate + Octadecanoyl-ACP (n-C18:0ACP) -> 1-octadecanoyl-sn-glycerol 3-phosphate + acyl carrier protein  (cytosol)
   Genes: ECP02989424_RS24200 or (ECP02989424_RS19180 and ECP02989424_RS07935)

70. stearoyl-1-acylglycerol-3-phosphate O-acyltransferase, EC 2.3.1.51
   1-octadecanoyl-sn-glycerol 3-phosphate + Stearoyl-CoA (n-C18:0CoA) -> CoA + 1,2-dioctadecanoyl-sn-glycerol 3-phosphate  (cytosol)
   Genes: ECP02989424_RS18970

71. CDP-diacylglycerol synthetase (n-C18:0), EC 2.7.7.41
   CTP + H+ + 1,2-dioctadecanoyl-sn-glycerol 3-phosphate -> CDP-1,2-dioctadecanoylglycerol + Diphosphate  (cytosol)
   Genes: ECP02989424_RS02710 or ECP02989424_RS09780

72. CDP-Diacylglycerol pyrophostatase (n-C18:0), EC 3.6.1.26
   CDP-1,2-dioctadecanoylglycerol + H2O -> CMP + 2 H+ + 1,2-dioctadecanoyl-sn-glycerol 3-phosphate  (cytosol)
   Genes: ECP02989424_RS23355

73. Phosphatidylglycerol synthase (n-C18:0), EC 2.7.8.5
   CDP-1,2-dioctadecanoylglycerol + Glycerol 3-phosphate -> CMP + H+ + Phosphatidylglycerophosphate (dioctadecanoyl, n-C18:0)  (cytosol)
   Genes: ECP02989424_RS12385 or ECP02989424_RS09775

74. phosphatidylglycerol phosphate phosphatase (n-C18:0), EC 3.1.3.27
   H2O + Phosphatidylglycerophosphate (dioctadecanoyl, n-C18:0) -> Phosphatidylglycerol (dioctadecanoyl, n-C18:0) + phosphate  (cytosol)
   Genes: ECP02989424_RS03935 or ECP02989424_RS09245

75. Phosphatidylserine syntase (n-C18:0), EC 2.7.8.8
   CDP-1,2-dioctadecanoylglycerol + L-serine -> CMP + H+ + phosphatidylserine (dioctadecanoyl, n-C18:0)  (cytosol)
   Genes: ECP02989424_RS16105

76. Phosphatidylserine decarboxylase (n-C18:0), EC 4.1.1.65
   H+ + phosphatidylserine (dioctadecanoyl, n-C18:0) -> CO2 + phosphatidylethanolamine (dioctadecanoyl, n-C18:0)  (cytosol)
   Genes: ECP02989424_RS24985

77. 1-octadecanoyl-sn-glycerol 3-phosphate O-acyltransferase (n-C18:0), EC 2.3.1.51
   1-octadecanoyl-sn-glycerol 3-phosphate + Octadecanoyl-ACP (n-C18:0ACP) -> acyl carrier protein + 1,2-dioctadecanoyl-sn-glycerol 3-phosphate  (cytosol)
   Genes: ECP02989424_RS18970

78. Lysophospholipase L1 (2-acylglycerophosphotidate, n-C18:0), EC 3.1.1.5
   1-octadecanoyl-sn-glycerol 3-phosphate + H2O -> Glycerol 3-phosphate + H+ + octadecanoate (n-C18:0)  (cytosol)
   Genes: ECP02989424_RS22875

79. glycerol-3-phosphate acyltransferase (C18:1), EC 2.3.1.15
   Glycerol 3-phosphate + cis-octadec-11-enoyl-[acyl-carrier protein] (n-C18:1) -> 1-octadec-11-enoyl-sn-glycerol 3-phosphate + acyl carrier protein  (cytosol)
   Genes: ECP02989424_RS24200 or (ECP02989424_RS07935 and ECP02989424_RS19180)

80. 1-octadec-7-enoyl-sn-glycerol 3-phosphate O-acyltransferase (n-C18:1), EC 2.3.1.51
   1-octadec-11-enoyl-sn-glycerol 3-phosphate + cis-octadec-11-enoyl-[acyl-carrier protein] (n-C18:1) -> acyl carrier protein + 1,2-dioctadec-11-enoyl-sn-glycerol 3-phosphate  (cytosol)
   Genes: ECP02989424_RS18970

81. CDP-diacylglycerol synthetase (n-C18:1), EC 2.7.7.41
   CTP + H+ + 1,2-dioctadec-11-enoyl-sn-glycerol 3-phosphate -> CDP-1,2-dioctadec-11-enoylglycerol + Diphosphate  (cytosol)
   Genes: ECP02989424_RS02710 or ECP02989424_RS09780

82. CDP-Diacylglycerol pyrophostatase (n-C18:1), EC 3.6.1.26
   CDP-1,2-dioctadec-11-enoylglycerol + H2O -> CMP + 2 H+ + 1,2-dioctadec-11-enoyl-sn-glycerol 3-phosphate  (cytosol)
   Genes: ECP02989424_RS23355

83. Phosphatidylglycerol synthase (n-C18:1), EC 2.7.8.5
   CDP-1,2-dioctadec-11-enoylglycerol + Glycerol 3-phosphate -> CMP + H+ + Phosphatidylglycerophosphate (dioctadec-11-enoyl, n-C18:1)  (cytosol)
   Genes: ECP02989424_RS12385 or ECP02989424_RS09775

84. phosphatidylglycerol phosphate phosphatase (n-C18:1), EC 3.1.3.27
   H2O + Phosphatidylglycerophosphate (dioctadec-11-enoyl, n-C18:1) -> Phosphatidylglycerol (dioctadec-11-enoyl, n-C18:1) + phosphate  (cytosol)
   Genes: ECP02989424_RS03935 or ECP02989424_RS09245

85. Phosphatidylserine syntase (n-C18:1), EC 2.7.8.8
   CDP-1,2-dioctadec-11-enoylglycerol + L-serine -> CMP + H+ + phosphatidylserine (dioctadec-11-enoyl, n-C18:1)  (cytosol)
   Genes: ECP02989424_RS16105

86. Phosphatidylserine decarboxylase (n-C18:1), EC 4.1.1.65
   H+ + phosphatidylserine (dioctadec-11-enoyl, n-C18:1) -> CO2 + phosphatidylethanolamine (dioctadec-11-enoyl, n-C18:1)  (cytosol)
   Genes: ECP02989424_RS24985

87. Lysophospholipase L1 (2-acylglycerophosphotidate, n-C18:1), EC 3.1.1.5
   1-octadec-11-enoyl-sn-glycerol 3-phosphate + H2O -> Glycerol 3-phosphate + H+ + octadecenoate (n-C18:1)  (cytosol)
   Genes: ECP02989424_RS22875

88. anteisopentadecanoyl-glycerol-3-phosphate O-acyltransferase, EC 2.3.1.15
   fa4coa,Anteiso-C15:0 CoA Anteisopentadecanoyl-CoA + Glycerol 3-phosphate + H+ -> 1-anteisopentadecanoyl-sn-glycerol 3-phosphate (12-methyl-tetradecanoyl, anteiso-C15) + CoA  (cytosol)
   Genes: ECP02989424_RS24200 or (ECP02989424_RS07935 and ECP02989424_RS19180)

89. anteisopentadecanoyl-1-acylglycerol-3-phosphate O-acyltransferase, EC 2.3.1.51
   1-anteisopentadecanoyl-sn-glycerol 3-phosphate (12-methyl-tetradecanoyl, anteiso-C15) + fa4coa,Anteiso-C15:0 CoA Anteisopentadecanoyl-CoA -> CoA + H+ + 1,2-dianteisopentadecanoyl-sn-glycerol 3-phosphate (12-methyl-tetradecanoyl, anteiso-C15)  (cytosol)
   Genes: ECP02989424_RS18970

90. anteisopentadecanoyl-phosphatidate cytidylyltransferase, EC 2.7.7.41
   CTP + H+ + 1,2-dianteisopentadecanoyl-sn-glycerol 3-phosphate (12-methyl-tetradecanoyl, anteiso-C15) -> CDP-1,2-dianteisopentadecanoylglycerol (12-methyl-tetradecanoyl, anteiso-C15) + Diphosphate  (cytosol)
   Genes: ECP02989424_RS02710 or ECP02989424_RS09780

91. anteisopentadecanoyl-CDPdiacylglycerolsn-glycerol-3-phosphate 3-phosphatidyltransferase, EC 2.7.8.5
   CDP-1,2-dianteisopentadecanoylglycerol (12-methyl-tetradecanoyl, anteiso-C15) + Glycerol 3-phosphate -> CMP + H+ + Phosphatidylglycerophosphate (12-methyl-tetradecanoyl, anteiso-C15)  (cytosol)
   Genes: ECP02989424_RS09775 or ECP02989424_RS12385

92. anteisopentadecanoyl-Phosphatidylglycerophosphate phosphohydrolase, EC 3.1.3.27
   H2O + Phosphatidylglycerophosphate (12-methyl-tetradecanoyl, anteiso-C15) -> Phosphatidylglycerol (12-methyl-tetradecanoyl, anteiso-C15) + phosphate  (cytosol)
   Genes: ECP02989424_RS03935 or ECP02989424_RS09245

93. anteisopentadecanoyl-CDPdiacylglycerol-serine O-phosphatidyltransferase, EC 2.7.8.8
   CDP-1,2-dianteisopentadecanoylglycerol (12-methyl-tetradecanoyl, anteiso-C15) + L-serine -> CMP + H+ + Phosphatidylserine (12-methyl-tetradecanoyl, anteiso-C15)  (cytosol)
   Genes: ECP02989424_RS16105

94. anteisopentadecanoyl-phosphatidylserine decarboxylase, EC 4.1.1.65
   H+ + Phosphatidylserine (12-methyl-tetradecanoyl, anteiso-C15) -> CO2 + Phosphatidylethanolamine (12-methyl-tetradecanoyl, anteiso-C15)  (cytosol)
   Genes: ECP02989424_RS24985

95. anteisoheptadecanoyl-glycerol-3-phosphate O-acyltransferase, EC 2.3.1.15
   fa12coa,Anteiso-C17:0 CoA Anteisoheptadecanoyl-CoA + Glycerol 3-phosphate -> 1-anteisoheptadecanoyl-sn-glycerol 3-phosphate (14-methyl-hexadecanoyl, anteiso-C17) + CoA  (cytosol)
   Genes: ECP02989424_RS24200 or (ECP02989424_RS07935 and ECP02989424_RS19180)

96. anteisoheptadecanoyl-1-acylglycerol-3-phosphate O-acyltransferase, EC 2.3.1.51
   1-anteisoheptadecanoyl-sn-glycerol 3-phosphate (14-methyl-hexadecanoyl, anteiso-C17) + fa12coa,Anteiso-C17:0 CoA Anteisoheptadecanoyl-CoA -> CoA + 1,2-dianteisoheptadecanoyl-sn-glycerol 3-phosphate (14-methyl-hexadecanoyl, anteiso-C17)  (cytosol)
   Genes: ECP02989424_RS18970

97. anteisoheptadecanoyl-phosphatidate cytidylyltransferase, EC 2.7.7.41
   CTP + H+ + 1,2-dianteisoheptadecanoyl-sn-glycerol 3-phosphate (14-methyl-hexadecanoyl, anteiso-C17) -> CDP-1,2-dianteisoheptadecanoylglycerol (14-methyl-hexadecanoyl, anteiso-C17) + Diphosphate  (cytosol)
   Genes: ECP02989424_RS02710 or ECP02989424_RS09780